Biosynthesis of cofactors - Thermostichus vulcanus (part 2 of 2)
KEGG pathway tvn01240
Organism: Thermostichus vulcanus (Prokaryotes > Bacteria > Cyanobacteriota > Thermostichus)
The steps and any description are KEGG's general ones. This genome's genes are matched to them by orthology.

## Cobalamin biosynthesis, cobyrinate a,c-diamide => cobalamin (module M00122, partly present)
Alternative to steps 3-4: Adenosyl cobyrinate hexaamide => Adenosyl cobinamide phosphate. Adenosyl cobyrinate hexaamide + D-1-Aminopropan-2-ol O-phosphate + ATP <=> Adenosyl cobinamide phosphate + ADP + Orthophosphate (R06529, EC 6.3.1.10). Catalysed by adenosylcobinamide-phosphate synthase: cobD.
5. Adenosyl cobinamide phosphate => Adenosine-GDP-cobinamide. Adenosyl cobinamide phosphate + GTP <=> Adenosine-GDP-cobinamide + Diphosphate (R05222, EC 2.7.7.62). Catalysed by adenosylcobinamide kinase / adenosylcobinamide-phosphate guanylyltransferase: cobP.
6. New starting compound: Dimethylbenzimidazole => N1-(5-Phospho-alpha-D-ribosyl)-5,6-dimethylbenzimidazole. Reaction R04148. No gene is listed for this step.
7. N1-(5-Phospho-alpha-D-ribosyl)-5,6-dimethylbenzimidazole => alpha-Ribazole. Reaction R04594. No gene is listed for this step.
8. Adenosine-GDP-cobinamide + alpha-Ribazole => Cobamide coenzyme. Cobamide coenzyme + GMP <=> Adenosine-GDP-cobinamide + alpha-Ribazole (R05223, EC 2.7.8.26). Catalysed by adenosylcobinamide-GDP ribazoletransferase: NIES2134_112160.

## Pimeloyl-ACP biosynthesis, BioC-BioH pathway, malonyl-ACP => pimeloyl-ACP (module M00572, partly present)
1. Malonyl-[acyl-carrier protein] => Malonyl-[acp] methyl ester. Reaction R09543. No gene is listed for this step.
2. Malonyl-[acp] methyl ester => 3-Ketoglutaryl-[acp] methyl ester. Malonyl-[acp] methyl ester + Malonyl-[acyl-carrier protein] <=> 3-Ketoglutaryl-[acp] methyl ester + CO2 + Acyl-carrier protein (R10115, EC 2.3.1.179). Catalysed by 3-oxoacyl-[acyl-carrier-protein] synthase II: NIES2134_106210, NIES2134_117960.
3. 3-Ketoglutaryl-[acp] methyl ester => 3-Hydroxyglutaryl-[acp] methyl ester. 3-Ketoglutaryl-[acp] methyl ester + NADPH + H+ <=> 3-Hydroxyglutaryl-[acp] methyl ester + NADP+ (R10116, EC 1.1.1.100). Catalysed by 3-oxoacyl-[acyl-carrier protein] reductase: NIES2134_114090.
4. 3-Hydroxyglutaryl-[acp] methyl ester => Enoylglutaryl-[acp] methyl ester. 3-Hydroxyglutaryl-[acp] methyl ester <=> Enoylglutaryl-[acp] methyl ester + H2O (R10117, EC 4.2.1.59). Catalysed by 3-hydroxyacyl-[acyl-carrier-protein] dehydratase: NIES2134_117140.
5. Enoylglutaryl-[acp] methyl ester => Glutaryl-[acp] methyl ester. Enoylglutaryl-[acp] methyl ester + NADPH + H+ <=> Glutaryl-[acp] methyl ester + NADP+ (R10118, EC 1.3.1.10). Catalysed by enoyl-[acyl-carrier protein] reductase I: NIES2134_116110.
6. Glutaryl-[acp] methyl ester => 3-Ketopimeloyl-[acp] methyl ester. Glutaryl-[acp] methyl ester + Malonyl-[acyl-carrier protein] <=> 3-Ketopimeloyl-[acp] methyl ester + CO2 + Acyl-carrier protein (R10119, EC 2.3.1.179). Catalysed by 3-oxoacyl-[acyl-carrier-protein] synthase II: NIES2134_106210, NIES2134_117960.
7. 3-Ketopimeloyl-[acp] methyl ester => 3-Hydroxypimeloyl-[acp] methyl ester. 3-Ketopimeloyl-[acp] methyl ester + NADPH + H+ <=> 3-Hydroxypimeloyl-[acp] methyl ester + NADP+ (R10120, EC 1.1.1.100). Catalysed by 3-oxoacyl-[acyl-carrier protein] reductase: NIES2134_114090.
8. 3-Hydroxypimeloyl-[acp] methyl ester => Enoylpimeloyl-[acp] methyl ester. 3-Hydroxypimeloyl-[acp] methyl ester <=> Enoylpimeloyl-[acp] methyl ester + H2O (R10121, EC 4.2.1.59). Catalysed by 3-hydroxyacyl-[acyl-carrier-protein] dehydratase: NIES2134_117140.
9. Enoylpimeloyl-[acp] methyl ester => Pimeloyl-[acyl-carrier protein] methyl ester. Enoylpimeloyl-[acp] methyl ester + NADPH + H+ <=> Pimeloyl-[acyl-carrier protein] methyl ester + NADP+ (R10122, EC 1.3.1.10). Catalysed by enoyl-[acyl-carrier protein] reductase I: NIES2134_116110.
10. Pimeloyl-[acyl-carrier protein] methyl ester => Pimeloyl-[acyl-carrier protein]. Reaction R09725. No gene is listed for this step.

## Heme biosynthesis, bacteria, glutamyl-tRNA => coproporphyrin III => heme (module M00926, partly present)
1. L-Glutamyl-tRNA(Glu) => (S)-4-Amino-5-oxopentanoate. Reaction R04109 (hemA), as in step 2 of module M00121.
2. (S)-4-Amino-5-oxopentanoate => 5-Aminolevulinate. Reaction R02272 (hemL), as in step 3 of module M00121.
3. 5-Aminolevulinate => Porphobilinogen. Reaction R00036 (hemB), as in step 4 of module M00121.
4. Porphobilinogen => Hydroxymethylbilane. Reaction R00084 (hemC), as in step 5 of module M00121.
5. Hydroxymethylbilane => Uroporphyrinogen III. Reaction R03165 (hemD), as in step 6 of module M00121.
6. Uroporphyrinogen III => Coproporphyrinogen III. Reaction R03197 (hemE), as in step 7 of module M00121.
7. Coproporphyrinogen III => Coproporphyrin III. Coproporphyrinogen III + 3 Oxygen <=> Coproporphyrin III + 3 Hydrogen peroxide (R04178, EC 1.3.3.15). Catalysed by protoporphyrinogen/coproporphyrinogen III oxidase: NIES2134_104240.
8. Coproporphyrin III => Fe-coproporphyrin III. Fe-coproporphyrin III + 2 H+ <=> Coproporphyrin III + Fe2+ (R11329, EC 4.99.1.9). Catalysed by protoporphyrin/coproporphyrin ferrochelatase: hemH.
9. Fe-coproporphyrin III => Heme. Reaction R11522. No gene is listed for this step.

## De novo pyrimidine biosynthesis, glutamine (+ PRPP) => UMP (module M00051, partly present)
1. L-Glutamine => Carbamoyl phosphate. 2 ATP + L-Glutamine + HCO3- + H2O <=> 2 ADP + Orthophosphate + L-Glutamate + Carbamoyl phosphate (R00575, EC 6.3.5.5). Catalysed by carbamoyl-phosphate synthase large subunit: pyrA (NIES2134_124880); carbamoyl-phosphate synthase small subunit: NIES2134_102690.
2. Carbamoyl phosphate => N-Carbamoyl-L-aspartate. Carbamoyl phosphate + L-Aspartate <=> Orthophosphate + N-Carbamoyl-L-aspartate (R01397, EC 2.1.3.2). Catalysed by aspartate carbamoyltransferase catalytic subunit: pyrB (NIES2134_114750).
3. N-Carbamoyl-L-aspartate => (S)-Dihydroorotate. (S)-Dihydroorotate + H2O <=> N-Carbamoyl-L-aspartate (R01993, EC 3.5.2.3). Catalysed by dihydroorotase: NIES2134_105710, pyrC (NIES2134_114470).
4. (S)-Dihydroorotate => Orotate. (S)-Dihydroorotate + Quinone <=> Orotate + Hydroquinone (R01868, EC 1.3.5.2). Catalysed by dihydroorotate dehydrogenase: pyrD (NIES2134_108410).
5. Orotate + 5-Phospho-alpha-D-ribose 1-diphosphate => Orotidine 5'-phosphate. Orotidine 5'-phosphate + Diphosphate <=> Orotate + 5-Phospho-alpha-D-ribose 1-diphosphate (R01870, EC 2.4.2.10). Catalysed by orotate phosphoribosyltransferase: NIES2134_117530.
6. Orotidine 5'-phosphate => UMP. Orotidine 5'-phosphate <=> UMP + CO2 (R00965, EC 4.1.1.23). Catalysed by orotidine-5'-phosphate decarboxylase: pyrF (NIES2134_125030).

## Thiamine biosynthesis, prokaryotes, AIR (+ DXP/glycine) => TMP/TPP (module M00895, partly present)
1. Sulfur-carrier protein => Adenylyl-[sulfur-carrier protein]. Reaction R07459. No gene is listed for this step.
2. Adenylyl-[sulfur-carrier protein] => Thiocarboxy-[sulfur-carrier protein]. Reaction R07461. No gene is listed for this step.
3. New starting compound: Glycine => Iminoglycine. Glycine + Oxygen <=> Iminoglycine + Hydrogen peroxide (R07463, EC 1.4.3.19). Catalysed by glycine oxidase: NIES2134_103350.
4. 1-Deoxy-D-xylulose 5-phosphate + Iminoglycine + Thiocarboxy-[sulfur-carrier protein] => 2-[(2R,5Z)-2-Carboxy-4-methylthiazol-5(2H)-ylidene]ethyl phosphate. 1-Deoxy-D-xylulose 5-phosphate + Iminoglycine + Thiocarboxy-[sulfur-carrier protein] <=> 2-[(2R,5Z)-2-Carboxy-4-methylthiazol-5(2H)-ylidene]ethyl phosphate + Sulfur-carrier protein + 2 H2O (R10247, EC 2.8.1.10). Catalysed by thiazole synthase: thiG (NIES2134_103500).
5. 2-[(2R,5Z)-2-Carboxy-4-methylthiazol-5(2H)-ylidene]ethyl phosphate => 2-(2-Carboxy-4-methylthiazol-5-yl)ethyl phosphate. Reaction R09977. No gene is listed for this step.
6. New starting compound: Aminoimidazole ribotide => 4-Amino-2-methyl-5-(phosphooxymethyl)pyrimidine. Aminoimidazole ribotide + S-Adenosyl-L-methionine <=> 4-Amino-2-methyl-5-(phosphooxymethyl)pyrimidine + 5'-Deoxyadenosine + L-Methionine + Formate + CO (R03472, EC 4.1.99.17). Catalysed by phosphomethylpyrimidine synthase: thiC (NIES2134_100580).
7. 4-Amino-2-methyl-5-(phosphooxymethyl)pyrimidine => 4-Amino-5-hydroxymethyl-2-methylpyrimidine diphosphate. Reaction R04509. No gene is listed for this step.
8. 4-Amino-5-hydroxymethyl-2-methylpyrimidine diphosphate + 2-(2-Carboxy-4-methylthiazol-5-yl)ethyl phosphate => Thiamin monophosphate. 4-Amino-5-hydroxymethyl-2-methylpyrimidine diphosphate + 2-(2-Carboxy-4-methylthiazol-5-yl)ethyl phosphate <=> Thiamin monophosphate + Diphosphate + CO2 (R10712, EC 2.5.1.3). Catalysed by thiamine-phosphate pyrophosphorylase: thiE (NIES2134_118740).
9. Thiamin monophosphate => Thiamin diphosphate. ATP + Thiamin monophosphate <=> ADP + Thiamin diphosphate (R00617, EC 2.7.4.16). Catalysed by thiamine-monophosphate kinase: NIES2134_103370.

## Molybdenum cofactor biosynthesis, GTP => molybdenum cofactor (module M00880, partly present)
1. GTP => (8S)-3',8-Cyclo-7,8-dihydroguanosine 5'-triphosphate. GTP + S-Adenosyl-L-methionine + Reduced acceptor <=> (8S)-3',8-Cyclo-7,8-dihydroguanosine 5'-triphosphate + 5'-Deoxyadenosine + L-Methionine + Acceptor (R09394, EC 4.1.99.22). Catalysed by GTP 3',8-cyclase: moaA (NIES2134_111860).
2. (8S)-3',8-Cyclo-7,8-dihydroguanosine 5'-triphosphate => Precursor Z. (8S)-3',8-Cyclo-7,8-dihydroguanosine 5'-triphosphate + H2O <=> Precursor Z + Diphosphate (R11372, EC 4.6.1.17). Catalysed by cyclic pyranopterin monophosphate synthase: moaC (NIES2134_111870).
3. Precursor Z => Molybdopterin. Precursor Z + 2 Thiocarboxy-[sulfur-carrier protein] <=> Molybdopterin + 2 Sulfur-carrier protein (R09395, EC 2.8.1.12). Catalysed by molybdopterin synthase catalytic subunit: moaE (NIES2134_111890).
4. Molybdopterin => Adenylated molybdopterin. Reaction R09726. No gene is listed for this step.
5. Adenylated molybdopterin => Molybdoenzyme molybdenum cofactor. Adenylated molybdopterin + Molybdate <=> Molybdoenzyme molybdenum cofactor + AMP + H2O (R09735, EC 2.10.1.1). Catalysed by molybdopterin molybdotransferase: moeA (NIES2134_111850).

## C1-unit interconversion, prokaryotes (module M00140, partly present)
1. Tetrahydrofolate => 5,10-Methylenetetrahydrofolate. 5,10-Methylenetetrahydrofolate + Glycine + H2O <=> Tetrahydrofolate + L-Serine (R00945, EC 2.1.2.1). Catalysed by glycine hydroxymethyltransferase: gylA (NIES2134_120510).
2. 5,10-Methylenetetrahydrofolate <=> 5,10-Methenyltetrahydrofolate. 5,10-Methylenetetrahydrofolate + NADP+ <=> 5,10-Methenyltetrahydrofolate + NADPH (R01220, EC 1.5.1.5). Catalysed by methylenetetrahydrofolate dehydrogenase (NADP+) / methenyltetrahydrofolate cyclohydrolase: folD (NIES2134_100210).
3. 5,10-Methenyltetrahydrofolate <=> 10-Formyltetrahydrofolate. 5,10-Methenyltetrahydrofolate + H2O <=> 10-Formyltetrahydrofolate + H+ (R01655, EC 3.5.4.9). Catalysed by methylenetetrahydrofolate dehydrogenase (NADP+) / methenyltetrahydrofolate cyclohydrolase: folD.
4. 10-Formyltetrahydrofolate => Tetrahydrofolate. Reaction R00943. No gene is listed for this step.

## Pantothenate biosynthesis, valine/L-aspartate => pantothenate (module M00119, partly present)
1. L-Valine <=> 3-Methyl-2-oxobutanoic acid. L-Valine + 2-Oxoglutarate <=> 3-Methyl-2-oxobutanoic acid + L-Glutamate (R01214, EC 2.6.1.42). Catalysed by branched-chain amino acid aminotransferase: NIES2134_101940, NIES2134_122650.
2. 3-Methyl-2-oxobutanoic acid => 2-Dehydropantoate. 5,10-Methylenetetrahydrofolate + 3-Methyl-2-oxobutanoic acid + H2O <=> Tetrahydrofolate + 2-Dehydropantoate (R01226, EC 2.1.2.11). Catalysed by 3-methyl-2-oxobutanoate hydroxymethyltransferase: panB (NIES2134_100960).
3. 2-Dehydropantoate => (R)-Pantoate. Reaction R02472. No gene is listed for this step.
4. New starting compound: L-Aspartate => beta-Alanine. Reaction R00489. No gene is listed for this step.
5. (R)-Pantoate + beta-Alanine => Pantothenate. ATP + (R)-Pantoate + beta-Alanine <=> AMP + Diphosphate + Pantothenate (R02473, EC 6.3.2.1). Catalysed by pantoate ligase / CMP/dCMP kinase: panC (NIES2134_101140).

## Further reactions
Chorismate <=> 4-Hydroxybenzoate. 4-Hydroxybenzoate + Pyruvate <=> Chorismate (R01302, EC 4.1.3.40). Catalysed by chorismate lyase: ycf21 (NIES2134_114790).
4-Hydroxybenzoate + all-trans-Polyprenyl diphosphate => 4-Hydroxy-3-polyprenylbenzoate. all-trans-Polyprenyl diphosphate + 4-Hydroxybenzoate <=> 4-Hydroxy-3-polyprenylbenzoate + Diphosphate (R05000, EC 2.5.1.39). Catalysed by 4-hydroxybenzoate polyprenyltransferase: ubiA (NIES2134_119580).
4-Hydroxy-3-polyprenylbenzoate => 2-Polyprenylphenol. 2-Polyprenylphenol + CO2 <=> 4-Hydroxy-3-polyprenylbenzoate (R04985, EC 4.1.1.98). Catalysed by 4-hydroxy-3-polyprenylbenzoate decarboxylase: NIES2134_121470; flavin prenyltransferase: ubiX (NIES2134_107180).
2-Polyprenyl-6-methoxyphenol => 2-Methoxy-6-all-trans-polyprenyl-1,4-benzoquinol. 2-Polyprenyl-6-methoxyphenol + Oxygen <=> 2-Methoxy-6-all-trans-polyprenyl-1,4-benzoquinol + H2O (R12658, EC 1.14.13.-). Catalysed by 2-octaprenyl-6-methoxyphenol hydroxylase: NIES2134_122140.
D-Mannose 1-phosphate => GDP-mannose. GTP + D-Mannose 1-phosphate <=> Diphosphate + GDP-mannose (R00885, EC 2.7.7.13). Catalysed by mannose-1-phosphate guanylyltransferase: NIES2134_108750.
7,8-Dihydroneopterin => 6-(Hydroxymethyl)-7,8-dihydropterin. 7,8-Dihydroneopterin <=> Glycolaldehyde + 6-(Hydroxymethyl)-7,8-dihydropterin (R03504, EC 4.1.2.25). Catalysed by 7,8-dihydroneopterin aldolase/epimerase/oxygenase: NIES2134_123280.
6-(Hydroxymethyl)-7,8-dihydropterin => Dihydropteroate. 6-(Hydroxymethyl)-7,8-dihydropterin + 4-Aminobenzoate <=> Dihydropteroate + H2O (R03066, EC 2.5.1.15). Catalysed by dihydropteroate synthase: folP (NIES2134_114360).
6-Hydroxymethyl-7,8-dihydropterin diphosphate => Dihydropteroate. 6-Hydroxymethyl-7,8-dihydropterin diphosphate + 4-Aminobenzoate <=> Diphosphate + Dihydropteroate (R03067, EC 2.5.1.15). Catalysed by dihydropteroate synthase: folP.
Dihydropteroate => Dihydrofolate. ATP + Dihydropteroate + L-Glutamate <=> ADP + Orthophosphate + Dihydrofolate (R02237, EC 6.3.2.12, 6.3.2.17). Catalysed by dihydrofolate synthase / folylpolyglutamate synthase: folC (NIES2134_104730).
UDP-glucose => UDP-glucuronate. UDP-glucose + H2O + 2 NAD+ <=> UDP-glucuronate + 2 NADH + 2 H+ (R00286, EC 1.1.1.22). Catalysed by UDPglucose 6-dehydrogenase: NIES2134_105730.
3-Amino-2-oxopropyl phosphate => Pyridoxine phosphate. 3-Amino-2-oxopropyl phosphate + 1-Deoxy-D-xylulose 5-phosphate <=> Pyridoxine phosphate + Orthophosphate + 2 H2O (R05838, EC 2.6.99.2). Catalysed by pyridoxine 5-phosphate synthase: pdxJ (NIES2134_110810).
Pyridoxine phosphate => Pyridoxal phosphate. Pyridoxine phosphate + Oxygen <=> Hydrogen peroxide + Pyridoxal phosphate (R00278, EC 1.4.3.5). Catalysed by pyridoxamine 5'-phosphate oxidase: pdxH (NIES2134_100550).
5-Amino-6-(1-D-ribitylamino)uracil => 5-Amino-5-(4-hydroxybenzyl)-6-(D-ribitylimino)-5,6-dihydrouracil. 5-Amino-6-(1-D-ribitylamino)uracil + L-Tyrosine + S-Adenosyl-L-methionine <=> 5-Amino-5-(4-hydroxybenzyl)-6-(D-ribitylimino)-5,6-dihydrouracil + Iminoglycine + L-Methionine + 5'-Deoxyadenosine (R12161, EC 2.5.1.147). Catalysed by 5-amino-6-(D-ribitylamino)uracil---L-tyrosine 4-hydroxyphenyl transferase: NIES2134_115350.
5-Amino-5-(4-hydroxybenzyl)-6-(D-ribitylimino)-5,6-dihydrouracil => 7,8-Didemethyl-8-hydroxy-5-deazariboflavin. 5-Amino-5-(4-hydroxybenzyl)-6-(D-ribitylimino)-5,6-dihydrouracil + S-Adenosyl-L-methionine <=> 7,8-Didemethyl-8-hydroxy-5-deazariboflavin + Ammonia + L-Methionine + 5'-Deoxyadenosine (R12162, EC 4.3.1.32). Catalysed by 7,8-didemethyl-8-hydroxy-5-deazariboflavin synthase: NIES2134_114290.
(2R)-O-Phospho-3-sulfolactate => (2R)-3-Sulfolactate. (2R)-O-Phospho-3-sulfolactate + H2O <=> (2R)-3-Sulfolactate + Orthophosphate (R05789, EC 3.1.3.71). Catalysed by 2-phosphosulfolactate phosphatase: NIES2134_119590.
8-Amino-7-(carboxyamino)nonanoate => Dethiobiotin. 8-Amino-7-(carboxyamino)nonanoate + ATP <=> Dethiobiotin + ADP + Orthophosphate (R12934, EC 6.3.3.3). Catalysed by dethiobiotin synthetase: NIES2134_104890.
gamma-L-Glutamyl-L-cysteine => Glutathione. ATP + gamma-L-Glutamyl-L-cysteine + Glycine <=> ADP + Orthophosphate + Glutathione (R00497, EC 6.3.2.3). Catalysed by glutathione synthase: gshB (NIES2134_110120).
2-Methyl-6-solanyl-1,4-benzoquinol => Plastoquinol-9. S-Adenosyl-L-methionine + 2-Methyl-6-solanyl-1,4-benzoquinol <=> S-Adenosyl-L-homocysteine + Plastoquinol-9 (R10709, EC 2.1.1.295). Catalysed by MPBQ/MSBQ methyltransferase: NIES2134_116440.
Chorismate => 4-Amino-4-deoxychorismate. Chorismate + L-Glutamine <=> 4-Amino-4-deoxychorismate + L-Glutamate (R01716, EC 2.6.1.85). Catalysed by para-aminobenzoate synthetase component I: trpE_1 (NIES2134_104100).
2-Methyl-6-phytylquinol => 2,3-Dimethyl-5-phytylquinol. 2-Methyl-6-phytylquinol + S-Adenosyl-L-methionine <=> 2,3-Dimethyl-5-phytylquinol + S-Adenosyl-L-homocysteine (R07501, EC 2.1.1.295). Catalysed by MPBQ/MSBQ methyltransferase: NIES2134_116440.
Heme => Heme O. Heme + H2O + trans,trans-Farnesyl diphosphate <=> Heme O + Diphosphate (R07411, EC 2.5.1.141). Catalysed by heme o synthase: ctaB (NIES2134_118210).
Heme O => Heme A. Heme O + H2O + 2 Acceptor <=> Heme A + 2 Reduced acceptor (R07412, EC 1.17.99.9). Catalysed by heme a synthase: NIES2134_118220.
GTP => 7,8-Dihydroneopterin 3'-triphosphate. GTP + H2O <=> 7,8-Dihydroneopterin 3'-triphosphate + Formate (R00424, EC 3.5.4.16). Catalysed by GTP cyclohydrolase IA: folE (NIES2134_112460).
7,8-Dihydroneopterin 3'-triphosphate => 6-Pyruvoyltetrahydropterin. 7,8-Dihydroneopterin 3'-triphosphate <=> 6-Pyruvoyltetrahydropterin + Triphosphate (R04286, EC 4.2.3.12). Catalysed by 6-pyruvoyltetrahydropterin/6-carboxytetrahydropterin synthase: NIES2134_106450.
4-Methyl-5-(2-phosphooxyethyl)thiazole + 4-Amino-5-hydroxymethyl-2-methylpyrimidine diphosphate => Thiamin monophosphate. 4-Amino-5-hydroxymethyl-2-methylpyrimidine diphosphate + 4-Methyl-5-(2-phosphooxyethyl)thiazole <=> Diphosphate + Thiamin monophosphate (R03223, EC 2.5.1.3). Catalysed by thiamine-phosphate pyrophosphorylase: thiE.
NAD+ => NADP+. ATP + NAD+ <=> ADP + NADP+ (R00104, EC 2.7.1.23). Catalysed by NAD+ kinase: NIES2134_102980, NIES2134_110610.
Tetrahydrofolate <=> THF-L-glutamate. ATP + Tetrahydrofolate + L-Glutamate <=> ADP + Orthophosphate + THF-L-glutamate (R00942, EC 6.3.2.17). Catalysed by dihydrofolate synthase / folylpolyglutamate synthase: folC.
UDP-glucuronate <=> UDP-D-galacturonate (R01385, EC 5.1.3.6). Catalysed by UDP-glucuronate 4-epimerase: NIES2134_113380.
Enzyme N6-(dihydrolipoyl)lysine <=> Enzyme N6-(lipoyl)lysine. Enzyme N6-(dihydrolipoyl)lysine + NAD+ <=> Enzyme N6-(lipoyl)lysine + NADH + H+ (R07618, EC 1.8.1.4). Catalysed by dihydrolipoyl dehydrogenase: NIES2134_110510.
L-Methionine => S-Adenosyl-L-methionine. Orthophosphate + Diphosphate + S-Adenosyl-L-methionine <=> ATP + L-Methionine + H2O (R00177, EC 2.5.1.6). Catalysed by S-adenosylmethionine synthetase: NIES2134_109330.
Nicotinate => Nicotinate D-ribonucleotide. Nicotinate D-ribonucleotide + Diphosphate + ADP + Orthophosphate <=> Nicotinate + 5-Phospho-alpha-D-ribose 1-diphosphate + ATP + H2O + H+ (R01724, EC 6.3.4.21). Catalysed by nicotinate phosphoribosyltransferase: NIES2134_113130.
Cob(I)alamin => Cobamide coenzyme. ATP + Cob(I)alamin <=> Triphosphate + Cobamide coenzyme (R01492, EC 2.5.1.17). Catalysed by cob(I)alamin adenosyltransferase: NIES2134_110010; cob(I)alamin adenosyltransferase: cobO, NIES2134_121680.
L-Cysteine => [Enzyme]-S-sulfanylcysteine. [Enzyme]-cysteine + L-Cysteine <=> [Enzyme]-S-sulfanylcysteine + L-Alanine (R07460, EC 2.8.1.7). Catalysed by cysteine desulfurase: nifS_1 (NIES2134_110070), nifS_3 (NIES2134_124180).
Octanoic acid => [Lipoyl-carrier protein E2]-N6-octanoyl-L-lysine. ATP + Octanoic acid + Lipoyl-carrier protein E2 <=> [Lipoyl-carrier protein E2]-N6-octanoyl-L-lysine + AMP + Diphosphate (R12429, EC 6.3.1.20). Catalysed by lipoate---protein ligase: NIES2134_105080.
THF-polyglutamate <=> THF-polyglutamate. ATP + THF-polyglutamate(n) + L-Glutamate <=> ADP + Orthophosphate + THF-polyglutamate(n+1) (R04241, EC 6.3.2.17). Catalysed by dihydrofolate synthase / folylpolyglutamate synthase: folC.

## Other genes on the map
folK (NIES2134_104610): 2-amino-4-hydroxy-6-hydroxymethyldihydropteridine pyrophosphokinase [K00950; EC 2.7.6.3]

## Modules complete in this genome
Adenine ribonucleotide biosynthesis, IMP => ADP,ATP (M00049)
Pyrimidine ribonucleotide biosynthesis, UMP => UDP/UTP,CDP/CTP (M00052)
NAD biosynthesis, aspartate => quinolinate => NAD (M00115)
Coenzyme A biosynthesis, pantothenate => CoA (M00120)
Heme biosynthesis, plants and bacteria, glutamate => heme (M00121)
Biotin biosynthesis, pimeloyl-ACP/CoA => biotin (M00123)
Lipoic acid biosynthesis, plants and bacteria, octanoyl-ACP => dihydrolipoyl-E2/H (M00881)
